Organism: Mus musculus
Category: Metabolic

Description
A triglyceride (TG, triacylglycerol, TAG, or triacylglyceride) is an ester derived from glycerol and three fatty acids. Triglycerides are the main constituents of body fat in humans and other animals, as well as vegetable fat. They are also present in the blood to enable the bidirectional transference of adipose fat and blood glucose from the liver, and are a major component of human skin oils (Wikipedia). De novo biosynthesis of triglycerides is also known as the phosphatidic acid pathway, and it is mainly associated with the liver and adipose tissue. All membrane-localized enzymes are coloured dark green in the image. First, dihydroxyacetone phosphate (or glycerone phosphate) from glycolysis is used by the cytosolic enzyme glycerol-3-phosphate dehydrogenase [NAD(+)] to synthesize sn-glycerol 3-phosphate. Second, the mitochondrial outer membrane enzyme glycerol-3-phosphate acyltransferase esterifies an acyl-group to the sn-1 position of sn-glycerol 3-phosphate to form 1-acyl-sn-glycerol 3-phosphate (lysophosphatidic acid or LPA). The next three steps are localized to the endoplasmic reticulum membrane. The enzyme 1-acyl-sn-glycerol-3-phosphate acyltransferase converts LPA into phosphatidic acid (1,2-diacyl-sn-glycerol 3-phosphate) by esterifying an acyl-group to the sn-2 position of the glycerol backbone. Next, magnesium-dependent phosphatidate phosphatase catalyzes the conversion of phosphatidic acid into diacylglycerol. Last, the enzyme diacylglycerol O-acyltransferase synthesizes triacylglycerol from diacylglycerol and a fatty acyl-CoA.

Proteins
Diacylglycerol O-acyltransferase 1 (Dgat1, Q9Z2A7); Glycerol-3-phosphate acyltransferase 1, mitochondrial (Gpam, Q61586); Phosphatidate phosphatase LPIN1 (Lpin1, Q91ZP3); 1-acyl-sn-glycerol-3-phosphate acyltransferase beta (Agpat2, Q8K3K7); Glycerol-3-phosphate dehydrogenase [NAD(+)], cytoplasmic (Gpd1, P13707)

Metabolites
Anteisoheptadecanoyl-CoA; Coenzyme A; DG(22:0/a-17:0/0:0); Dihydroxyacetone phosphate; Docosanoyl-CoA; Glycerol 3-phosphate; Hydrogen Ion; Isopentadecanoyl-CoA; LPA(22:0/0:0); NAD; NADH; PA(22:0/a-17:0); Phosphate; TG(22:0/a-17:0/i-15:0); Water

Steps
1. NADH + Dihydroxyacetone phosphate + Hydrogen Ion => NAD + Glycerol 3-phosphate; catalyst: Glycerol-3-phosphate dehydrogenase [NAD(+)], cytoplasmic (Gpd1)
2. Docosanoyl-CoA + Glycerol 3-phosphate => Coenzyme A + LPA(22:0/0:0); catalyst: Glycerol-3-phosphate acyltransferase 1, mitochondrial (Gpam)
3. Transport: LPA(22:0/0:0) [Mitochondrial Outer Membrane] => LPA(22:0/0:0) [Endoplasmic Reticulum Membrane]
4. Anteisoheptadecanoyl-CoA + LPA(22:0/0:0) => Coenzyme A + PA(22:0/a-17:0); catalyst: 1-acyl-sn-glycerol-3-phosphate acyltransferase beta (Agpat2)
5. Water + PA(22:0/a-17:0) => DG(22:0/a-17:0/0:0) + Phosphate; catalyst: Phosphatidate phosphatase LPIN1 (Lpin1)
6. Isopentadecanoyl-CoA + DG(22:0/a-17:0/0:0) => Coenzyme A + TG(22:0/a-17:0/i-15:0); catalyst: Diacylglycerol O-acyltransferase 1 (Dgat1)

Linked pathways
Glycolysis via Dihydroxyacetone phosphate

Pathway: De Novo Triacylglycerol Biosynthesis TG(22:0/a-17:0/i-15:0) (SMP0102640, PW103680)